Caffeine metabolism in Bacillus tusciae (strain DSM 2912 / NBRC 15312 / T2)
Subsystem of Path2Models BMID000000140889, a genome-scale metabolic model of Bacillus tusciae (strain DSM 2912 / NBRC 15312 / T2). It holds 1 reaction and 1 gene.
The model assigns no subsystems; reactions are grouped by the KEGG pathway of their KEGG reaction, so a group may be only a fragment of its pathway. Arrows are two-way because the pipeline did not curate directions.

1. R07981 (MNXR60597_i), EC 1.7.3.3
   2 H2O + 1,3,7-trimethyluric acid + dioxygen <-> CO(2) + hydrogen peroxide + 3,6,8-Trimethylallantoin  (intracellular)
   Genes: Btus_2019